heterolactic fermentation in Bacteroides thetaiotaomicron
Subsystem of Generated by homology with MetaCyc database (JunGeng/Microbiota-D3), a genome-scale metabolic model of Bacteroides thetaiotaomicron. It holds 12 reactions and 16 genes.

1. 2,3-bisphosphoglycerate-dependent phosphoglycerate mutase, EC 5.4.2.11
   2-phospho-D-glycerate ⇌ 3-phospho-D-glycerate  (system)
   Genes: NP_810018.1 or NP_810573.1

2. phosphoglycerate kinase;3-phosphoglycerate kinase, EC 2.7.2.3
   ATP + 3-phospho-D-glycerate ⇌ ADP + 3-phospho-D-glyceroyl-phosphate  (system)
   Genes: NP_810585.1

3. glyceraldehyde-3-phosphate dehydrogenase;NAD-dependent glyceraldehyde-3-phosphate dehydrogenase;NAD+-dependent glyceraldehyde-3-phosphate dehydrogenase;glyceraldehyde 3-phosphate dehydrogenase, EC 1.2.1.12
   D-glyceraldehyde 3-phosphate + NAD+ + phosphate ⇌ 3-phospho-D-glyceroyl-phosphate + NADH + H+  (system)
   Genes: NP_813174.1

4. glucokinase;alpha-D-glucopyranose 6-kinase;ATP:D-glucose 6-phosphotransferase;hexokinase, EC 2.7.1.1, 2.7.1.2
   ATP + D-Glucose → ADP + D-glucose-6-phosphate + H+  (system)
   Genes: NP_811343.1 or NP_812511.1 or NP_813565.1

5. glucose-6-phosphate dehydrogenase;glucose-6-phosphate 1-dehydrogenase;NADP+-dependent glucose-6-phosphate dehydrogenase, EC 1.1.1.49
   D-glucose-6-phosphate + NADP+ → 6-phospho D-glucono-1,5-lactone + NADPH + H+  (system)
   Genes: NP_810134.1

6. 6-phosphogluconolactonase, EC 3.1.1.31
   6-phospho D-glucono-1,5-lactone + H2O → D-gluconate 6-phosphate + H+  (system)
   Genes: NP_810133.1 or NP_813310.1

7. phosphohexose isomerase;phosphoglucose isomerase;glucose-6-phosphate isomerase;Glucose-6-phosphate isomerase;glucose 6-phosphate isomerase, EC 5.3.1.9
   D-glucose-6-phosphate ⇌ beta-D-fructofuranose 6-phosphate  (system)
   Genes: NP_811037.1

8. enolase;phosphoglycerate enolase;phosphopyruvate hydratase, EC 4.2.1.11
   2-phospho-D-glycerate ⇌ phosphoenolpyruvate + H2O  (system)
   Genes: NP_813483.1

9. pyruvate kinase, EC 2.7.1.40
   ADP + phosphoenolpyruvate + H+ → ATP + pyruvate  (system)
   Genes: NP_811753.1

10. D-lactate dehydrogenase, EC 1.1.1.28
   NADH + H+ + pyruvate → (R)-lactate + NAD+  (system)
   Genes: NP_810488.1

11. ribulose-phosphate 3-epimerase;ribulose phosphate 3-epimerase;pentose-5-phosphate 3-epimerase, EC 5.1.3.1
   D-ribulose 5-phosphate ⇌ D-xylulose 5-phosphate  (system)
   Genes: NP_812857.1

12. phosphate acetyltransferase;phosphotransacetylase, EC 2.3.1.8
   acetyl-CoA + phosphate ⇌ acetyl phosphate + coenzyme A  (system)
   Genes: NP_812603.1

Genes: NP_810018.1, NP_810573.1, NP_811343.1, NP_812511.1, NP_813565.1, NP_810134.1, NP_813174.1, NP_810488.1, NP_810133.1, NP_813310.1, NP_813483.1, NP_812857.1, NP_810585.1, NP_812603.1, NP_811037.1, NP_811753.1